output_orthofinder_from_HS (PaulineGHG/aucomana): adenosine nucleotides degradation II
Organism: an organism or community that the file does not name
5 reactions and 9 genes.

1. UDP-sugar hydrolase/5'-nucleotidase
   AMP + H2O => adenosine + phosphate  (cytosol)
   Genes: (LF82_2210) or (LF82_2386) or (LF82_3495) or (LF82_3053)

2. adenosine deaminase
   adenosine + H+ + H2O => inosine + ammonium  (cytosol)
   Genes: LF82_0033

3. purine nucleoside phosphorylase
   inosine + phosphate <=> hypoxanthine + α-D-ribose-1-phosphate  (cytosol)
   Genes: LF82_0467

4. xanthine dehydrogenase
   hypoxanthine + NAD+ + H2O => xanthine + NADH + H+  (cytosol)
   Genes: (LF82_2443) or (LF82_2444) or (LF82_2445)

5. xanthine dehydrogenase
   xanthine + H2O + NAD+ <=> urate + NADH + H+  (cytosol)
   Genes: (LF82_2443) or (LF82_2444) or (LF82_2445)